One subsystem of bin17.mdl (vicru93/Community-scale-metabolic-modelling-in-AD), a genome-scale metabolic model of an organism or community that the file does not name: 14 reactions and 9 genes.
The model file names no subsystems; reactions are grouped by the subsystem or pathway that their identifiers have in BiGG, VMH, KEGG or MetaCyc, so a group may be only a fragment of its pathway.

1. 4-imidazolone-5-propanoate amidohydrolase, EC 3.5.2.7
   H2O + H+ + 4-Imidazolone-5-propanoate -> N-Formimino-L-glutamate  (cytosol)
   Genes: bin17.fa_assembly.RAST.CDS.1252 and bin17.fa_assembly.RAST.CDS.1252_mRNA

2. 5-Formiminotetrahydrofolate:L-glutamate N-formiminotransferase, EC 2.1.2.5
   L-Glutamate + 5-Formiminotetrahydrofolate <-> Tetrahydrofolate + N-Formimino-L-glutamate  (cytosol)
   Genes: bin17.fa_assembly.RAST.CDS.1253 or bin17.fa_assembly.RAST.CDS.1253

3. Imidazole acetaldehyde:NAD+ oxidoreductase, EC 1.2.1.3
   H2O + NAD + Imidazole acetaldehyde -> NADH + 2 H+ + 4-Imidazoleacetate  (cytosol)
   Genes: bin17.fa_assembly.RAST.CDS.2071_mRNA and bin17.fa_assembly.RAST.CDS.2071

4. 4,5-Dihydro-4-oxo-5-imidazolepropanoate hydro-lyase, EC 4.2.1.49
   H+ + 4-Imidazolone-5-propanoate <-> H2O + Urocanate  (cytosol)
   Genes: bin17.fa_assembly.RAST.CDS.1254_mRNA and bin17.fa_assembly.RAST.CDS.1254

5. 1-(5-phospho-D-ribosyl)-ATP:diphosphate phospho-alpha-D-ribosyl-transferase, EC 2.4.2.17
   ATP + PRPP -> Phosphoribosyl-ATP + PPi + H+  (cytosol)

6. Phosphoribosyl-ATP pyrophosphohydrolase, EC 3.6.1.31
   H2O + Phosphoribosyl-ATP -> PPi + 2 H+ + Phosphoribosyl-AMP  (cytosol)

7. 1-(5-phospho-D-ribosyl)-AMP 1,6-hydrolase, EC 3.5.4.19
   Phosphoribosyl-AMP + H2O -> phosphoribosylformiminoaicar-phosphate  (cytosol)

8. N-(5'-Phospho-D-ribosylformimino)-5-amino-1- (5''-phospho-D-ribosyl)-4-imidazolecarboxamide ketol-isomerase, EC 5.3.1.16
   H+ + phosphoribosylformiminoaicar-phosphate -> phosphoribulosylformimino-AICAR-phosphate  (cytosol)

9. Imidazole-glycerol-3-phosphate synthase, EC 2.4.2.-, 4.3.2.10, 4.1.3.-
   L-Glutamine + phosphoribulosylformimino-AICAR-phosphate -> D-erythro-imidazol-glycerol-phosphate + L-Glutamate + 2 H+ + AICAR  (cytosol)

10. 5-Amino-2-oxopentanoate:2-oxoglutarate aminotransferase, EC 2.6.1.9
   imidazole acetol-phosphate + L-Glutamate -> L-histidinol-phosphate + 2-Oxoglutarate  (cytosol)

11. L-Histidinol-phosphate phosphohydrolase, EC 3.1.3.15
   H2O + L-histidinol-phosphate -> Phosphate + L-Histidinol  (cytosol)

12. L-Histidinol:NAD+ oxidoreductase, EC 1.1.1.23
   NAD + L-Histidinol <-> NADH + H+ + L-Histidinal  (cytosol)
   Genes: bin17.fa_assembly.RAST.CDS.497_mRNA and bin17.fa_assembly.RAST.CDS.497

13. L-Histidinal:NAD+ oxidoreductase, EC 1.1.1.23
   H2O + NAD + L-Histidinal -> NADH + 2 H+ + L-Histidine  (cytosol)
   Genes: bin17.fa_assembly.RAST.CDS.497_mRNA and bin17.fa_assembly.RAST.CDS.497

14. D-erythro-1-(Imidazol-4-yl)glycerol 3-phosphate hydro-lyase, EC 4.2.1.19
   D-erythro-imidazol-glycerol-phosphate -> H2O + imidazole acetol-phosphate  (cytosol)

Genes: bin17.fa_assembly.RAST.CDS.497_mRNA, bin17.fa_assembly.RAST.CDS.497, bin17.fa_assembly.RAST.CDS.1252, bin17.fa_assembly.RAST.CDS.1252_mRNA, bin17.fa_assembly.RAST.CDS.2071_mRNA, bin17.fa_assembly.RAST.CDS.2071, bin17.fa_assembly.RAST.CDS.1254_mRNA, bin17.fa_assembly.RAST.CDS.1254, bin17.fa_assembly.RAST.CDS.1253

Subsystem: Histidine metabolism